One subsystem of filtered-Reactions.tbl (DriesClose/Validation-PaRMMoSaHN), a genome-scale metabolic model of an organism or community that the file does not name: 32 reactions and 8 genes.

reaction | equation | compartment | EC | gene rule | PMID
Butyryl-[acyl-carrier protein]:malonyl-CoA C-acyltransferase(decarboxylating, oxoacyl- and enoyl-reducing) | H+ + NADH + But-2-enoyl-[acyl-carrier protein] => NAD + Butyryl-ACP | cytosol | 1.3.1.9 | EGBHEG_01665 or EGBHEG_01720 | -
butyryl-[acyl-carrier protein]:malonyl-[acyl-carrier-protein] C-acyltransferase (decarboxylating) | H+ + Butyryl-ACP + Malonyl-acyl-carrierprotein- => CO2 + 3-Oxohexanoyl-[acp] + ACP | cytosol | 2.3.1.179, 2.3.1.41 | EGBHEG_01720 or EGBHEG_11405 or EGBHEG_18875 or EGBHEG_18895 or EGBHEG_25505 or EGBHEG_25510 or EGBHEG_25580 | -
Tetradecanoyl-[acyl-carrier protein]:malonyl-CoA C-acyltransferase(decarboxylating, oxoacyl- and enoyl-reducing) | H+ + NADH + (2E)-Tetradecenoyl-[acp] => NAD + Myristoyl-ACP | cytosol | 1.3.1.9 | EGBHEG_01665 or EGBHEG_01720 | -
Tetradecanoyl-[acyl-carrier protein]:malonyl-[acyl-carrier-protein] C-acyltransferase (decarboxylating) | H+ + Myristoyl-ACP + Malonyl-acyl-carrierprotein- => CO2 + 3-oxohexadecanoyl-acp + ACP | cytosol | 2.3.1.179, 2.3.1.41 | EGBHEG_01720 or EGBHEG_11405 or EGBHEG_18875 or EGBHEG_18895 or EGBHEG_25505 or EGBHEG_25510 or EGBHEG_25580 | -
Dodecanoyl-[acyl-carrier protein]:malonyl-CoA C-acyltransferase(decarboxylating, oxoacyl- and enoyl-reducing) | H+ + NADH + (2E)-Dodecenoyl-[acp] => NAD + Dodecanoyl-ACP | cytosol | 1.3.1.9 | EGBHEG_01665 or EGBHEG_01720 | -
dodecanoyl-[acyl-carrier-protein]:malonyl-[acyl-carrier-protein] C-acyltransferase (decarboxylating) | H+ + Dodecanoyl-ACP + Malonyl-acyl-carrierprotein- => CO2 + 3-oxotetradecanoyl-acp + ACP | cytosol | 2.3.1.179, 2.3.1.41 | EGBHEG_01720 or EGBHEG_11405 or EGBHEG_18875 or EGBHEG_18895 or EGBHEG_25505 or EGBHEG_25510 or EGBHEG_25580 | -
Octanoyl-[acyl-carrier protein]:malonyl-CoA C-acyltransferase(decarboxylating, oxoacyl- and enoyl-reducing) | H+ + NADH + (2E)-Octenoyl-[acp] => NAD + Octanoyl-ACP | cytosol | 1.3.1.9 | EGBHEG_01665 or EGBHEG_01720 | -
Octanoyl-[acyl-carrier protein]:malonyl-[acyl-carrier-protein] C-acyltransferase (decarboxylating) | H+ + Octanoyl-ACP + Malonyl-acyl-carrierprotein- => CO2 + 3-oxodecanoyl-acp + ACP | cytosol | 2.3.1.179, 2.3.1.41 | EGBHEG_01720 or EGBHEG_11405 or EGBHEG_18875 or EGBHEG_18895 or EGBHEG_25505 or EGBHEG_25510 or EGBHEG_25580 | -
Hexanoyl-[acyl-carrier protein]:malonyl-CoA C-acyltransferase(decarboxylating, oxoacyl- and enoyl-reducing) | H+ + NADH + (2E)-Hexenoyl-[acp] => NAD + Hexanoyl-ACP | cytosol | 1.3.1.9 | EGBHEG_01665 or EGBHEG_01720 | -
hexanoyl-[acyl-carrier protein]:malonyl-[acyl-carrier-protein] C-acyltransferase (decarboxylating) | H+ + Hexanoyl-ACP + Malonyl-acyl-carrierprotein- => CO2 + 3-oxooctanoyl-acp + ACP | cytosol | 2.3.1.179, 2.3.1.41 | EGBHEG_01720 or EGBHEG_11405 or EGBHEG_18875 or EGBHEG_18895 or EGBHEG_25505 or EGBHEG_25510 or EGBHEG_25580 | -
Decanoyl-[acyl-carrier protein]:malonyl-CoA C-acyltransferase(decarboxylating, oxoacyl- and enoyl-reducing) | H+ + NADH + (2E)-Decenoyl-[acp] => NAD + Decanoyl-ACP | cytosol | 1.3.1.9 | EGBHEG_01665 or EGBHEG_01720 | -
Decanoyl-[acyl-carrier protein]:malonyl-[acyl-carrier-protein] C-acyltransferase (decarboxylating) | H+ + Decanoyl-ACP + Malonyl-acyl-carrierprotein- => CO2 + 3-oxododecanoyl-acp + ACP | cytosol | 2.3.1.179, 2.3.1.41 | EGBHEG_01720 or EGBHEG_11405 or EGBHEG_18875 or EGBHEG_18895 or EGBHEG_25505 or EGBHEG_25510 or EGBHEG_25580 | -
Hexadecanoyl-[acyl-carrier protein]:malonyl-CoA C-acyltransferase(decarboxylating, oxoacyl- and enoyl-reducing) | H+ + NADH + (2E)-Hexadecenoyl-[acp] => NAD + hexadecanoyl-acp | cytosol | 1.3.1.9 | EGBHEG_01665 or EGBHEG_01720 | -
acyl-[acyl-carrier-protein]:NAD+ oxidoreductase | H+ + NADH + trans-2,3-Dehydroacyl-[acyl-carrier protein] => NAD + Acyl-[acyl-carrier protein] | cytosol | 1.3.1.9 | EGBHEG_01665 | -
rxn07579 | H+ + NADH + (2E)-Octadecenoyl-[acp] => NAD + Stearoyl-[acyl-carrier protein] | cytosol | 1.3.1.9 | EGBHEG_01665 | -
3-oxoacyl-[acyl-carrier-protein] synthase (n-C12:1) | H+ + Malonyl-acyl-carrierprotein- + cis-dec-3-enoyl-[acyl-carrier protein] => CO2 + ACP + 3-oxo-cis-dodec-5-enoyl-[acyl-carrier protein] | cytosol | 2.3.1.179, 2.3.1.41 | EGBHEG_11405 or EGBHEG_18895 or EGBHEG_25505 or EGBHEG_25510 | -
enoyl-[acyl-carrier-protein] reductase (NADH) (n-C12:1) | H+ + NADH + trans-3-cis-5-dodecenoyl-[acyl-carrier protein] <=> NAD + cis-dodec-5-enoyl-[acyl-carrier protein] | cytosol | 1.3.1.9 | EGBHEG_01665 | -
3-oxoacyl-[acyl-carrier-protein] synthase (n-C14:1) | H+ + Malonyl-acyl-carrierprotein- + cis-dodec-5-enoyl-[acyl-carrier protein] => CO2 + ACP + 3-oxo-cis-myristol-7-eoyl-[acyl-carrier protein] | cytosol | 2.3.1.179, 2.3.1.41 | EGBHEG_11405 or EGBHEG_18895 or EGBHEG_25505 or EGBHEG_25510 | -
enoyl-[acyl-carrier-protein] reductase (NADH) (n-C14:1) | H+ + NADH + trans-3-cis-7-myristoleoyl-[acyl-carrier protein] <=> NAD + Tetradecenoyl-ACP | cytosol | 1.3.1.9 | EGBHEG_01665 | -
3-oxoacyl-[acyl-carrier-protein] synthase (n-C16:1) | H+ + Malonyl-acyl-carrierprotein- + Tetradecenoyl-ACP => CO2 + ACP + 3-oxo-cis-palm-9-eoyl-[acyl-carrier protein] | cytosol | 2.3.1.179, 2.3.1.41 | EGBHEG_11405 or EGBHEG_18895 or EGBHEG_25505 or EGBHEG_25510 | -
trans hexadecenoyl-[acp] reductase | H+ + NADH + (2E)-Hexadecenoyl-[acp] => NAD + Palmitoyl-ACP | cytosol | 1.3.1.9 | EGBHEG_01665 | -
3-oxoacyl-[acyl-carrier-protein] synthase (n-C18:0) | H+ + Malonyl-acyl-carrierprotein- + Palmitoyl-ACP => CO2 + ACP + 3-Oxooctadecanoyl-[acyl-carrier protein] | cytosol | 2.3.1.179, 2.3.1.41 | EGBHEG_11405 or EGBHEG_18895 or EGBHEG_25505 or EGBHEG_25510 | -
enoyl-[acyl-carrier-protein] reductase (NADH) (n-C16:1) | H+ + NADH + trans-3-cis-9-palmitoleoyl-[acyl-carrier protein] <=> NAD + Hexadecenoyl-ACP | cytosol | 1.3.1.9 | EGBHEG_01665 | -
3-oxoacyl-[acyl-carrier-protein] synthase (n-C18:1) | H+ + Malonyl-acyl-carrierprotein- + Hexadecenoyl-ACP => CO2 + ACP + 3-oxo-cis-vacc-11-enoyl-[acyl-carrier protein] | cytosol | 2.3.1.179, 2.3.1.41 | EGBHEG_11405 or EGBHEG_18895 or EGBHEG_25505 or EGBHEG_25510 | -
enoyl-[acyl-carrier-protein] reductase (NADH) (n-C18:1) | H+ + NADH + trans-3-cis-11-vacceoyl-[acyl-carrier protein] <=> NAD + Octadecenoyl-ACP | cytosol | 1.3.1.9 | EGBHEG_01665 | -
b-ketoacyl synthetase (Iso-C14:0) | 12 H+ + 8 NADPH + 4 Malonyl-acyl-carrierprotein- + Iso-C6:0 ACP => 4 H2O + 4 CO2 + 8 NADP + 4 ACP + Iso-C14:0 ACP | cytosol | 2.3.1.179, 2.3.1.41 | EGBHEG_11405 or EGBHEG_18895 or EGBHEG_25505 or EGBHEG_25510 | -
b-ketoacyl synthetase (Iso-C15:0) | 12 H+ + 8 NADPH + 4 Malonyl-acyl-carrierprotein- + Iso-C7:0 ACP => 4 H2O + 4 CO2 + 8 NADP + 4 ACP + iso-C15:0 ACP | cytosol | 2.3.1.179, 2.3.1.41 | EGBHEG_11405 or EGBHEG_18895 or EGBHEG_25505 or EGBHEG_25510 | -
b-ketoacyl synthetase (C15:0) | 15 H+ + 10 NADPH + 5 Malonyl-acyl-carrierprotein- + Fatty Acid (n-C5:0 ACP) => 5 H2O + 5 CO2 + 10 NADP + 5 ACP + pentadecanoyl-ACP (n-C15:0ACP) | cytosol | 2.3.1.179, 2.3.1.41 | EGBHEG_11405 or EGBHEG_18895 or EGBHEG_25505 or EGBHEG_25510 | -
b-ketoacyl synthetase (Iso-C16:0) | 15 H+ + 10 NADPH + 5 Malonyl-acyl-carrierprotein- + Iso-C6:0 ACP => 5 H2O + 5 CO2 + 10 NADP + 5 ACP + Iso-C16:0 ACP | cytosol | 2.3.1.179, 2.3.1.41 | EGBHEG_11405 or EGBHEG_18895 or EGBHEG_25505 or EGBHEG_25510 | -
b-ketoacyl synthetase (C17:0) | 18 H+ + 12 NADPH + 6 Malonyl-acyl-carrierprotein- + Fatty Acid (n-C5:0 ACP) => 6 H2O + 6 CO2 + 12 NADP + 6 ACP + heptadecanoyl-ACP (n-C17:0ACP) | cytosol | 2.3.1.179, 2.3.1.41 | EGBHEG_11405 or EGBHEG_18895 or EGBHEG_25505 or EGBHEG_25510 | -
MALONYL-ACPDECARBOX-RXN | H+ + Malonyl-acyl-carrierprotein- => CO2 + Acetyl-ACP | cytosol | 2.3.1.179, 2.3.1.41 | EGBHEG_11405 or EGBHEG_18895 or EGBHEG_25505 or EGBHEG_25510 | -
Acyl-[acyl-carrier-protein]:malonyl-[acyl-carrier-protein] C-acyltransferase (decarboxylating) | H+ + Malonyl-acyl-carrierprotein- + Acetyl-ACP => CO2 + Acetoacetyl-ACP + ACP | cytosol | 2.3.1.179, 2.3.1.41 | EGBHEG_01720 or EGBHEG_11405 or EGBHEG_18875 or EGBHEG_18895 or EGBHEG_25505 or EGBHEG_25510 or EGBHEG_25580 | -

Subsystem: oleate biosynthesis IV (anaerobic)